Path2Models BMID000000140277: Reactions with no subsystem (part 4 of 8)
Organism: Streptomyces violaceusniger Tu 4113
845 reactions and 1124 genes.

327. MNXR23882_i, EC 1.1.1.100
   H(+) + NADPH + a 3-oxo-palmitoyl-[acp] <-> an (R)-3-hydroxypalmitoyl-[acp] + NADP(+)  (intracellular)
   Genes: MetaCyc_GHK6_6699_MONOMER or MetaCyc_GHK6_8000_MONOMER or MetaCyc_GHK6_8616_MONOMER

328. MNXR20008_i, EC 4.2.1.59
   H2O + a trans hexadecenoyl-[acp] <-> an (R)-3-hydroxypalmitoyl-[acp]  (intracellular)

329. MNXR63963_i, EC 1.16.1.9
   H(+) + 2 ferric (2,3-dihydroxybenzoylserine)3 + NADPH <-> 2 Fe(2+) + NADP(+) + 2 (2,3-dihydroxybenzoylserine)3  (intracellular)
   Genes: MetaCyc_GHK6_2744_MONOMER or MetaCyc_GHK6_3399_MONOMER

330. MNXR63954_i, EC 1.16.1.9
   H(+) + 2 iron chelate + NADPH <-> 2 Fe(2+) + NADP(+) + 2 a siderophore  (intracellular)
   Genes: MetaCyc_GHK6_2744_MONOMER or MetaCyc_GHK6_3399_MONOMER

331. MNXR18770_i, EC 1.1.1.-
   H(+) + NADPH + 4-(3'-acetyl-5'-hydroxy-4'-oxo-1',4'-dihydronapthalen-2'-yl)-3-oxobutanoate <-> NADP(+) + (S)-4-(3'-acetyl-5'-hydroxy-4'-oxo-1',4'-dihydronapthalen-2'-yl)-3-hydroxybutanoate  (intracellular)

332. MNXR37828_i, EC 1.14.13.-
   3 H(+) + NADP(+) + divinyl protochlorophyllide a <-> NADPH + 131-oxo-magnesium-protoporphyrin IX 13-monomethyl ester  (intracellular)

333. MNXR37827_i, EC 1.14.13.-
   3 H(+) + NADP(+) + 131-oxo-magnesium-protoporphyrin IX 13-monomethyl ester <-> NADPH + 131-hydroxy-magnesium-protoporphyrin IX 13-monomethyl ester  (intracellular)

334. MNXR52397_i, EC 1.14.13.-
   H2O + NADPH + magnesium-protoporphyrin IX 13-monomethyl ester <-> 3 H(+) + NADP(+) + 131-hydroxy-magnesium-protoporphyrin IX 13-monomethyl ester  (intracellular)

335. MNXR9994_i, EC 1.1.1.201
   H(+) + 3alpha,12alpha-dihydroxy-7-oxo-5beta-cholanate + NADPH <-> 7-epicholate + NADP(+)  (intracellular)

336. 12beta-hydroxysteroid:NADP+ 12-oxidoreductase (MNXR6898_i), EC 1.1.1.238
   H(+) + 3alpha,7alpha-dihydroxy-12-oxo-5beta-cholanate + NADPH <-> 3alpha,7alpha,12beta-trihydroxy-5beta-cholanate + NADP(+)  (intracellular)

337. MNXR22677_i
   H(+) + N-acetyl-L-2-aminoadipate 6-phosphate + NADPH <-> N-acetyl-L-2-aminoadipate semialdehyde + NADP(+) + phosphate  (intracellular)
   Genes: MetaCyc_GHK6_2733_MONOMER

338. MNXR62701_i
   H(+) + NADPH + selenodiglutathione(2-) <-> H(+) + NADP(+) + glutathione + glutathioselenol(1-)  (intracellular)

339. MNXR62703_i
   H(+) + NADPH + glutathioselenol(1-) <-> NADP(+) + glutathione + hydrogen selenide  (intracellular)

340. MNXR62674_i, EC 1.8.4.9
   3 H(+) + selenous acid + AMP + glutathione disulfide(2-) <-> 2 H(+) + adenosine 5'-phosphoselenate + 2 glutathione  (intracellular)

341. MNXR23659_i, EC 2.3.2.2
   hypoglycin A + glutathione <-> hypoglycin B + L-cysteinylglycine  (intracellular)
   Genes: MetaCyc_GHK6_2257_MONOMER

342. squalene synthase (MNXR55919_i), EC 2.5.1.21
   H(+) + 2 Farnesyl diphosphate + NADPH <-> 2 diphosphate(3-) + squalene + NADP(+)  (intracellular)
   Genes: MetaCyc_GHK6_2650_MONOMER or MetaCyc_GHK6_2651_MONOMER

343. MNXR24132_i, EC 1.3.1.10
   H(+) + a trans-Δ3-cis-Δ5-dodecenoyl-[acp] + NADPH <-> a cis-Δ5-dodecenoyl-[acp] + NADP(+)  (intracellular)

344. MNXR37315_i, EC 2.3.1.41
   a 3-oxo-cis-Δ7-tetradecenoyl-[acp] + CO(2) + holo-[acyl-carrier protein] <-> a cis-Δ5-dodecenoyl-[acp] + a malonyl-[acp]  (intracellular)
   Genes: MetaCyc_GHK6_9588_MONOMER or MetaCyc_GHK6_9595_MONOMER or MetaCyc_GHK6_2328_MONOMER or MetaCyc_GHK6_2329_MONOMER or MetaCyc_GHK6_2644_MONOMER or MetaCyc_GHK6_3049_MONOMER or MetaCyc_GHK6_3063_MONOMER or MetaCyc_GHK6_3589_MONOMER or MetaCyc_GHK6_3593_MONOMER or MetaCyc_GHK6_3714_MONOMER or MetaCyc_GHK6_3751_MONOMER or MetaCyc_GHK6_3752_MONOMER or MetaCyc_GHK6_3753_MONOMER or MetaCyc_GHK6_3754_MONOMER or MetaCyc_GHK6_3755_MONOMER or MetaCyc_GHK6_3756_MONOMER or MetaCyc_GHK6_3760_MONOMER or MetaCyc_GHK6_3764_MONOMER or MetaCyc_GHK6_3765_MONOMER or MetaCyc_GHK6_3766_MONOMER or MetaCyc_GHK6_3952_MONOMER or MetaCyc_GHK6_3953_MONOMER or MetaCyc_GHK6_3954_MONOMER or MetaCyc_GHK6_3958_MONOMER or MetaCyc_GHK6_4545_MONOMER or MetaCyc_GHK6_4546_MONOMER or MetaCyc_GHK6_4787_MONOMER or MetaCyc_GHK6_5025_MONOMER or MetaCyc_GHK6_5026_MONOMER or MetaCyc_GHK6_5179_MONOMER or MetaCyc_GHK6_5181_MONOMER or MetaCyc_GHK6_5182_MONOMER or MetaCyc_GHK6_5183_MONOMER or MetaCyc_GHK6_5184_MONOMER or MetaCyc_GHK6_5220_MONOMER or MetaCyc_GHK6_5222_MONOMER or MetaCyc_GHK6_5663_MONOMER or MetaCyc_GHK6_5664_MONOMER or MetaCyc_GHK6_5665_MONOMER or MetaCyc_GHK6_5666_MONOMER or MetaCyc_GHK6_6096_MONOMER or MetaCyc_GHK6_6097_MONOMER or MetaCyc_GHK6_6369_MONOMER or MetaCyc_GHK6_6370_MONOMER or MetaCyc_GHK6_6380_MONOMER or MetaCyc_GHK6_7805_MONOMER or MetaCyc_GHK6_7806_MONOMER or MetaCyc_GHK6_7808_MONOMER or MetaCyc_GHK6_7809_MONOMER or MetaCyc_GHK6_7810_MONOMER or MetaCyc_GHK6_7811_MONOMER or MetaCyc_GHK6_7812_MONOMER or MetaCyc_GHK6_7813_MONOMER or MetaCyc_GHK6_7814_MONOMER or MetaCyc_GHK6_8005_MONOMER or MetaCyc_GHK6_8011_MONOMER or MetaCyc_GHK6_8013_MONOMER or MetaCyc_GHK6_8014_MONOMER or MetaCyc_GHK6_8015_MONOMER or MetaCyc_GHK6_8619_MONOMER or MetaCyc_GHK6_8622_MONOMER or MetaCyc_GHK6_8623_MONOMER or MetaCyc_GHK6_8624_MONOMER

345. MNXR37790_i
   a 3-oxo-petroslinoyl-[acp] + CO(2) + holo-[acyl-carrier protein] <-> a Δ4-hexadecenoyl-[acp] + a malonyl-[acp]  (intracellular)

346. MNXR47463_i, EC 2.3.1.41
   CO(2) + an acetoacetyl-[acp] + holo-[acyl-carrier protein] <-> acetyl-[acyl-carrier protein] + a malonyl-[acp]  (intracellular)
   Genes: MetaCyc_GHK6_9588_MONOMER or MetaCyc_GHK6_1353_MONOMER or MetaCyc_GHK6_2328_MONOMER or MetaCyc_GHK6_2329_MONOMER or MetaCyc_GHK6_2644_MONOMER or MetaCyc_GHK6_3049_MONOMER or MetaCyc_GHK6_3063_MONOMER or MetaCyc_GHK6_3584_MONOMER or MetaCyc_GHK6_3589_MONOMER or MetaCyc_GHK6_3593_MONOMER or MetaCyc_GHK6_3714_MONOMER or MetaCyc_GHK6_3751_MONOMER or MetaCyc_GHK6_3752_MONOMER or MetaCyc_GHK6_3753_MONOMER or MetaCyc_GHK6_3754_MONOMER or MetaCyc_GHK6_3755_MONOMER or MetaCyc_GHK6_3756_MONOMER or MetaCyc_GHK6_3760_MONOMER or MetaCyc_GHK6_3764_MONOMER or MetaCyc_GHK6_3765_MONOMER or MetaCyc_GHK6_3766_MONOMER or MetaCyc_GHK6_3952_MONOMER or MetaCyc_GHK6_3953_MONOMER or MetaCyc_GHK6_3954_MONOMER or MetaCyc_GHK6_3958_MONOMER or MetaCyc_GHK6_4545_MONOMER or MetaCyc_GHK6_4546_MONOMER or MetaCyc_GHK6_4786_MONOMER or MetaCyc_GHK6_4787_MONOMER or MetaCyc_GHK6_5025_MONOMER or MetaCyc_GHK6_5026_MONOMER or MetaCyc_GHK6_5179_MONOMER or MetaCyc_GHK6_5181_MONOMER or MetaCyc_GHK6_5182_MONOMER or MetaCyc_GHK6_5183_MONOMER or MetaCyc_GHK6_5184_MONOMER or MetaCyc_GHK6_5220_MONOMER or MetaCyc_GHK6_5222_MONOMER or MetaCyc_GHK6_5504_MONOMER or MetaCyc_GHK6_5663_MONOMER or MetaCyc_GHK6_5664_MONOMER or MetaCyc_GHK6_5665_MONOMER or MetaCyc_GHK6_5666_MONOMER or MetaCyc_GHK6_6096_MONOMER or MetaCyc_GHK6_6097_MONOMER or MetaCyc_GHK6_6369_MONOMER or MetaCyc_GHK6_6370_MONOMER or MetaCyc_GHK6_6380_MONOMER or MetaCyc_GHK6_7346_MONOMER or MetaCyc_GHK6_7348_MONOMER or MetaCyc_GHK6_7578_MONOMER or MetaCyc_GHK6_7805_MONOMER or MetaCyc_GHK6_7806_MONOMER or MetaCyc_GHK6_7808_MONOMER or MetaCyc_GHK6_7809_MONOMER or MetaCyc_GHK6_7810_MONOMER or MetaCyc_GHK6_7811_MONOMER or MetaCyc_GHK6_7812_MONOMER or MetaCyc_GHK6_7813_MONOMER or MetaCyc_GHK6_7814_MONOMER or MetaCyc_GHK6_8005_MONOMER or MetaCyc_GHK6_8010_MONOMER or MetaCyc_GHK6_8011_MONOMER or MetaCyc_GHK6_8013_MONOMER or MetaCyc_GHK6_8014_MONOMER or MetaCyc_GHK6_8015_MONOMER or MetaCyc_GHK6_8619_MONOMER or MetaCyc_GHK6_8622_MONOMER or MetaCyc_GHK6_8623_MONOMER or MetaCyc_GHK6_8624_MONOMER

347. MNXR61508_i, EC 2.3.1.41
   CO(2) + a 3-oxoacyl-[acp] + holo-[acyl-carrier protein] <-> a malonyl-[acp] + acyl-[acyl-carrier protein]  (intracellular)
   Genes: MetaCyc_GHK6_9588_MONOMER or MetaCyc_GHK6_9595_MONOMER or MetaCyc_GHK6_2328_MONOMER or MetaCyc_GHK6_2329_MONOMER or MetaCyc_GHK6_2644_MONOMER or MetaCyc_GHK6_3049_MONOMER or MetaCyc_GHK6_3063_MONOMER or MetaCyc_GHK6_3589_MONOMER or MetaCyc_GHK6_3593_MONOMER or MetaCyc_GHK6_3714_MONOMER or MetaCyc_GHK6_3751_MONOMER or MetaCyc_GHK6_3752_MONOMER or MetaCyc_GHK6_3753_MONOMER or MetaCyc_GHK6_3754_MONOMER or MetaCyc_GHK6_3755_MONOMER or MetaCyc_GHK6_3756_MONOMER or MetaCyc_GHK6_3760_MONOMER or MetaCyc_GHK6_3764_MONOMER or MetaCyc_GHK6_3765_MONOMER or MetaCyc_GHK6_3766_MONOMER or MetaCyc_GHK6_3952_MONOMER or MetaCyc_GHK6_3953_MONOMER or MetaCyc_GHK6_3954_MONOMER or MetaCyc_GHK6_3958_MONOMER or MetaCyc_GHK6_4545_MONOMER or MetaCyc_GHK6_4546_MONOMER or MetaCyc_GHK6_4787_MONOMER or MetaCyc_GHK6_5025_MONOMER or MetaCyc_GHK6_5026_MONOMER or MetaCyc_GHK6_5179_MONOMER or MetaCyc_GHK6_5181_MONOMER or MetaCyc_GHK6_5182_MONOMER or MetaCyc_GHK6_5183_MONOMER or MetaCyc_GHK6_5184_MONOMER or MetaCyc_GHK6_5220_MONOMER or MetaCyc_GHK6_5222_MONOMER or MetaCyc_GHK6_5663_MONOMER or MetaCyc_GHK6_5664_MONOMER or MetaCyc_GHK6_5665_MONOMER or MetaCyc_GHK6_5666_MONOMER or MetaCyc_GHK6_6096_MONOMER or MetaCyc_GHK6_6097_MONOMER or MetaCyc_GHK6_6369_MONOMER or MetaCyc_GHK6_6370_MONOMER or MetaCyc_GHK6_6380_MONOMER or MetaCyc_GHK6_7805_MONOMER or MetaCyc_GHK6_7806_MONOMER or MetaCyc_GHK6_7808_MONOMER or MetaCyc_GHK6_7809_MONOMER or MetaCyc_GHK6_7810_MONOMER or MetaCyc_GHK6_7811_MONOMER or MetaCyc_GHK6_7812_MONOMER or MetaCyc_GHK6_7813_MONOMER or MetaCyc_GHK6_7814_MONOMER or MetaCyc_GHK6_8005_MONOMER or MetaCyc_GHK6_8011_MONOMER or MetaCyc_GHK6_8013_MONOMER or MetaCyc_GHK6_8014_MONOMER or MetaCyc_GHK6_8015_MONOMER or MetaCyc_GHK6_8619_MONOMER or MetaCyc_GHK6_8622_MONOMER or MetaCyc_GHK6_8623_MONOMER or MetaCyc_GHK6_8624_MONOMER

348. MNXR64038_i, EC 2.3.1.41
   a cis-docos-3-enoyl-[acp] + a malonyl-[acp] <-> a cis-delta5-3-oxo-C24:1-[acp] + CO(2) + holo-[acyl-carrier protein]  (intracellular)

349. MNXR64080_i, EC 1.1.1.100
   H(+) + a cis-delta5-3-oxo-C24:1-[acp] + NADPH <-> a cis-delta5-3-hydroxyC24:1-[acp] + NADP(+)  (intracellular)

350. reduced-riboflavin:NADP+ oxidoreductase (MNXR2261_i), EC 1.5.1.30, 1.5.1.41
   2 H(+) + riboflavin + NADPH <-> H(+) + reduced riboflavin + NADP(+)  (intracellular)
   Genes: MetaCyc_GHK6_387_MONOMER or MetaCyc_GHK6_2584_MONOMER

351. RXN-14023
   glycolaldehyde + H(+) + NADPH <-> ethylene glycol + NADP(+)  (intracellular)
   Genes: MetaCyc_GHK6_741_MONOMER or MetaCyc_GHK6_1549_MONOMER or MetaCyc_GHK6_1778_MONOMER or MetaCyc_GHK6_1784_MONOMER or MetaCyc_GHK6_1794_MONOMER or MetaCyc_GHK6_2430_MONOMER or MetaCyc_GHK6_2592_MONOMER or MetaCyc_GHK6_2681_MONOMER or MetaCyc_GHK6_2943_MONOMER or MetaCyc_GHK6_3684_MONOMER or MetaCyc_GHK6_3859_MONOMER or MetaCyc_GHK6_4106_MONOMER or MetaCyc_GHK6_4110_MONOMER or MetaCyc_GHK6_4307_MONOMER or MetaCyc_GHK6_4351_MONOMER or MetaCyc_GHK6_4369_MONOMER or MetaCyc_GHK6_4615_MONOMER or MetaCyc_GHK6_4645_MONOMER or MetaCyc_GHK6_5039_MONOMER or MetaCyc_GHK6_5519_MONOMER or MetaCyc_GHK6_5739_MONOMER or MetaCyc_GHK6_5769_MONOMER or MetaCyc_GHK6_5864_MONOMER or MetaCyc_GHK6_6377_MONOMER or MetaCyc_GHK6_6762_MONOMER or MetaCyc_GHK6_7212_MONOMER or MetaCyc_GHK6_8363_MONOMER or MetaCyc_GHK6_8364_MONOMER or MetaCyc_GHK6_8458_MONOMER or MetaCyc_GHK6_8502_MONOMER or MetaCyc_GHK6_8740_MONOMER

352. MNXR62516_i, EC 1.2.1.-
   H(+) + H(+) + apo-4'-lycopenoate + NADPH <-> apo-4'-lycopenal + H2O + NADP(+)  (intracellular)
   Genes: MetaCyc_GHK6_741_MONOMER or MetaCyc_GHK6_1549_MONOMER or MetaCyc_GHK6_1778_MONOMER or MetaCyc_GHK6_1784_MONOMER or MetaCyc_GHK6_1794_MONOMER or MetaCyc_GHK6_2430_MONOMER or MetaCyc_GHK6_2592_MONOMER or MetaCyc_GHK6_2681_MONOMER or MetaCyc_GHK6_2943_MONOMER or MetaCyc_GHK6_3684_MONOMER or MetaCyc_GHK6_3859_MONOMER or MetaCyc_GHK6_4106_MONOMER or MetaCyc_GHK6_4110_MONOMER or MetaCyc_GHK6_4307_MONOMER or MetaCyc_GHK6_4351_MONOMER or MetaCyc_GHK6_4369_MONOMER or MetaCyc_GHK6_4615_MONOMER or MetaCyc_GHK6_4645_MONOMER or MetaCyc_GHK6_5039_MONOMER or MetaCyc_GHK6_5519_MONOMER or MetaCyc_GHK6_5739_MONOMER or MetaCyc_GHK6_5769_MONOMER or MetaCyc_GHK6_5864_MONOMER or MetaCyc_GHK6_6377_MONOMER or MetaCyc_GHK6_6762_MONOMER or MetaCyc_GHK6_7212_MONOMER or MetaCyc_GHK6_8363_MONOMER or MetaCyc_GHK6_8364_MONOMER or MetaCyc_GHK6_8458_MONOMER or MetaCyc_GHK6_8502_MONOMER or MetaCyc_GHK6_8740_MONOMER

353. MNXR20967_i, EC 1.3.1.10
   H(+) + a trans-Δ3-cis-Δ7-tetradecenoyl-[acp] + NADPH <-> a cis-Δ7-tetradecenoyl-[acp] + NADP(+)  (intracellular)

354. MNXR37316_i, EC 2.3.1.41
   a 3-oxo-cis-Δ9-hexadecenoyl-[acp] + CO(2) + holo-[acyl-carrier protein] <-> a cis-Δ7-tetradecenoyl-[acp] + a malonyl-[acp]  (intracellular)

355. MNXR64047_i, EC 2.3.1.41
   a cis-delta13-C32:1-[acp] + a malonyl-[acp] <-> a cis-delta15-3-oxo-C34:1-[acp] + CO(2) + holo-[acyl-carrier protein]  (intracellular)

356. MNXR64051_i, EC 1.1.1.100
   H(+) + a cis-delta15-3-oxo-C34:1-[acp] + NADPH <-> a cis-delta15-3-hydroxyC34:1-[acp] + NADP(+)  (intracellular)
   Genes: MetaCyc_GHK6_6699_MONOMER or MetaCyc_GHK6_8000_MONOMER or MetaCyc_GHK6_8616_MONOMER

357. MNXR20971_i, EC 1.3.1.10
   H(+) + a trans-Δ3-cis-Δ9-hexadecenoyl-[acp] + NADPH <-> NADP(+) + a palmitoleoyl-[acp]  (intracellular)

358. MNXR23894_i
   H(+) + a cis-vaccen-2-enoyl-[acp] + NADPH <-> a cis-vaccenoyl-[acp] + NADP(+)  (intracellular)

359. MNXR37890_i, EC 3.1.2.14
   H(+) + cis-vaccenate + holo-[acyl-carrier protein] <-> a cis-vaccenoyl-[acp] + H2O  (intracellular)

360. MNXR22342_i, EC 1.1.1.145
   H(+) + NADPH + 3-[(3aS,4S,7aS)-7a-methyl-1,5-dioxo-octahydro-1H-inden-4-yl]propanoyl-CoA <-> 5-hydroxy-3-[(3aS,4S,5R,7aS)-7a-methyl-1,5-dioxo-octahydro-1H-inden-4-yl]propanoyl-CoA + NADP(+)  (intracellular)
   Genes: MetaCyc_GHK6_2035_MONOMER

361. MNXR62680_i, EC 1.3.99.-
   AH2 + (2E)-3-[(3aS,4S,5R,7aS)-5-hydroxy-7a-methyl-1-oxo-octahydro-1H-inden-4-yl]prop-2-enoyl-CoA <-> 5-hydroxy-3-[(3aS,4S,5R,7aS)-7a-methyl-1,5-dioxo-octahydro-1H-inden-4-yl]propanoyl-CoA + an oxidized electron acceptor  (intracellular)
   Genes: MetaCyc_GHK6_740_MONOMER

362. MNXR62671_i, EC 1.3.99.-
   AH2 + 3-oxocholest-4,24-dien-26-oyl-CoA <-> 3-oxocholest-4-en-26-oyl-CoA + an oxidized electron acceptor  (intracellular)

363. MNXR62670_i, EC 6.2.1.3
   2 H(+) + 3-oxocholest-4-en-26-oate + CoA + ATP <-> diphosphate(3-) + AMP + 3-oxocholest-4-en-26-oyl-CoA  (intracellular)
   Genes: MetaCyc_GHK6_5551_MONOMER

364. MNXR21418_i, EC 2.7.7.80
   a carboxy-adenylated small subunit of molybdopterin synthase + diphosphate(3-) <-> a small subunit of molybdopterin synthase + ATP  (intracellular)

365. MNXR63502_i, EC 2.7.7.75
   H(+) + ATP + molybdopterin(3-) <-> diphosphate(3-) + adenylyl-molybdopterin  (intracellular)

366. adenylyl-molybdopterin:molybdate molybdate transferase (AMP-forming) (MNXR61222_i), EC 2.10.1.1
   H(+) + molybdic acid + adenylyl-molybdopterin <-> 3 H(+) + AMP + H2O + MoO2-molybdopterin cofactor  (intracellular)
   Genes: MetaCyc_GHK6_874_MONOMER

367. MNXR55151_i, EC 6.3.1.13
   H(+) + diphosphate(3-) + AMP + desacetylmycothiol <-> ATP + 6-(alpha-D-glucosazaniumyl)-1D-myo-inositol + L-cysteine zwitterion  (intracellular)
   Genes: MetaCyc_GHK6_6475_MONOMER

368. R02508 (MNXR15065_i), EC 2.5.1.48
   H(+) + succinate(2-) + cystathionine <-> L-cysteine zwitterion + O-succinyl-L-homoserinate(1-)  (intracellular)
   Genes: Strvi_1258

369. MNXR21031_i
   (5-hydroxyindol-3-yl)acetaldehyde + L-cysteine zwitterion <-> 5-hydroxyindole thiazolidine carboxylate + H2O  (intracellular)

370. MNXR62071_i, EC 2.7.7.19
   ATP + messenger RNA <-> diphosphate(3-) + messenger RNA  (intracellular)
   Genes: MetaCyc_GHK6_9048_MONOMER

371. MNXR22341_i, EC 6.2.1.3
   diphosphate(3-) + AMP + 3-[(3aS,4S,7aS)-7a-methyl-1,5-dioxo-octahydro-1H-inden-4-yl]propanoyl-CoA <-> CoA + ATP + 9,17-dioxo-1,2,3,4,10,19-hexanorandrostan-5-oate  (intracellular)
   Genes: MetaCyc_GHK6_3874_MONOMER

372. MNXR22359_i, EC 6.2.1.-
   diphosphate(3-) + AMP + 3,24-dioxocholest-4-en-26-oyl-CoA <-> CoA + ATP + 3,24-dioxo-cholest-4-en-26-oate  (intracellular)

373. MNXR62686_i, EC 3.1.2.-
   2 H(+) + propanoyl-CoA + 3,24-dioxo-cholest-4-en-26-oate <-> 3-oxo-24-(isopropanoyl)-cholest-4,24-dien-26-oyl-CoA + H2O  (intracellular)

374. diphosphate phosphohydrolase (MNXR4373_i), EC 3.6.1.1
   H(+) + 2 phosphate <-> diphosphate(3-) + H2O  (intracellular)
   Genes: MetaCyc_GHK6_7083_MONOMER or MetaCyc_GHK6_8729_MONOMER

375. MNXR63196_i, EC 6.3.4.19
   2 H(+) + diphosphate(3-) + AMP + a [tRNAIle2]-2-lysidine34 <-> a [tRNAIle2]-cytidine34 + ATP + L-lysinium(1+)  (intracellular)
   Genes: MetaCyc_GHK6_8726_MONOMER

376. MNXR63945_i, EC 3.1.7.2
   H(+) + diphosphate(3-) + GTP <-> H(+) + guanosine 3'-diphosphate 5'-triphosphate + H2O  (intracellular)
   Genes: MetaCyc_GHK6_2829_MONOMER

377. MNXR55232_i
   2-Amino-4-hydroxy-6-hydroxymethyl-7,8-dihydropteridine diphosphate + 4-(β-D-ribofuranosyl)aminobenzene-5'-phosphate <-> 2 H(+) + diphosphate(3-) + 7,8-H2pterin-6-yl-methyl-4-(β-D-ribofuranosyl)aminobenzene 5'-phosphate  (intracellular)
   Genes: MetaCyc_GHK6_1233_MONOMER or MetaCyc_GHK6_8718_MONOMER

378. MNXR61848_i, EC 6.2.1.16
   diphosphate(3-) + AMP + acetoacetyl-CoA <-> CoA + acetoacetate + ATP  (intracellular)
   Genes: MetaCyc_GHK6_5494_MONOMER

379. MNXR21397_i, EC 6.3.1.-
   H(+) + diphosphate(3-) + N-acetylmuramoyl-L-alanyl-D-isoglutaminyl-N-(β-D-asparaginyl)-L-lysyl-D-alanyl-D-alanine-diphosphoundecaprenyl-N-acetylglucosamine + AMP <-> N-acetylmuramoyl-L-alanyl-D-isoglutaminyl-N-(β-D-asparatyl)-L-lysyl-D-alanyl-D-alanine-diphosphoundecaprenyl-N-acetylglucosamine + NH4(+) + ATP  (intracellular)
   Genes: MetaCyc_GHK6_9302_MONOMER or MetaCyc_GHK6_341_MONOMER or MetaCyc_GHK6_3015_MONOMER or MetaCyc_GHK6_4015_MONOMER or MetaCyc_GHK6_5396_MONOMER

380. MNXR62931_i, EC 1.4.3.19
   H(+) + 2-iminoacetate + H2O <-> NH4(+) + glyoxylate  (intracellular)

381. sarcosine:oxygen oxidoreductase (deaminating) (MNXR8029_i), EC 1.4.3.19
   H2O + sarcosine + dioxygen <-> hydrogen peroxide + methylammonium + glyoxylate  (intracellular)
   Genes: MetaCyc_GHK6_5889_MONOMER or MetaCyc_GHK6_5890_MONOMER or MetaCyc_GHK6_5891_MONOMER or MetaCyc_GHK6_5892_MONOMER or MetaCyc_GHK6_6992_MONOMER

382. N-ethylglycine:oxygen oxidoreductase (deaminating) (MNXR8030_i), EC 1.4.3.19
   H2O + N-ethylglycine zwitterion + dioxygen <-> hydrogen peroxide + glyoxylate + ethylamine  (intracellular)
   Genes: MetaCyc_GHK6_6992_MONOMER

383. MNXR3074_i, EC 4.1.3.1
   D-threo-isocitrate(3-) <-> succinate(2-) + glyoxylate  (intracellular)
   Genes: MetaCyc_GHK6_2199_MONOMER

384. MNXR22522_i
   2 H2O + acetyl-CoA(4-) <-> 5 H(+) + CoA + glyoxylate  (intracellular)

385. glycine:NAD+ oxidoreductase (deaminating) (MNXR7278_i), EC 1.4.1.1, 1.4.1.10
   H2O + glycine + NAD(+) <-> H(+) + NADH(2-) + NH4(+) + glyoxylate  (intracellular)
   Genes: MetaCyc_GHK6_5475_MONOMER

386. MNXR11285_i, EC 1.1.1.145
   H(+) + NADH(2-) + 17alpha-hydroxypregn-5-ene-3,20-dione <-> 17alpha-hydroxypregnenolone + NAD(+)  (intracellular)
   Genes: MetaCyc_GHK6_2035_MONOMER

387. MNXR19173_i, EC 1.1.1.145
   H(+) + NADH(2-) + a 3-oxo-δ5-steroid <-> a 3β-hydroxy-δ5-steroid + NAD(+)  (intracellular)
   Genes: MetaCyc_GHK6_2035_MONOMER

388. MNXR24684_i, EC 1.1.1.145
   H(+) + NADH(2-) + pregn-5-ene-3,20-dione <-> pregnenolone + NAD(+)  (intracellular)
   Genes: MetaCyc_GHK6_2035_MONOMER

389. MNXR22367_i, EC 1.1.1.145
   H(+) + NADH(2-) + 3-oxo-24-ethyl-cholest-5-ene <-> sitosterol + NAD(+)  (intracellular)
   Genes: MetaCyc_GHK6_2035_MONOMER

390. MNXR22309_i, EC 1.1.1.145
   H(+) + NADH(2-) + cholest-5-en-3-one <-> cholesterol + NAD(+)  (intracellular)
   Genes: MetaCyc_GHK6_2035_MONOMER

391. MNXR21503_i
   H(+) + NADH(2-) + 3-dehydrocholate <-> isocholate + NAD(+)  (intracellular)
   Genes: MetaCyc_GHK6_2035_MONOMER

392. MNXR61460_i, EC 1.2.1.27
   H(+) + NADH(2-) + bicarbonate + propanoyl-CoA <-> CoA + H2O + 2-methyl-3-oxopropanoate + NAD(+)  (intracellular)
   Genes: MetaCyc_GHK6_7825_MONOMER

393. MNXR62331_i, EC 1.2.1.27
   H(+) + NADH(2-) + bicarbonate + propanoyl-CoA <-> CoA + H2O + NAD(+) + (S)-methylmalonate semialdehyde  (intracellular)

394. RXN-14056
   (R)-methylmalonate-semialdehyde <-> (S)-methylmalonate semialdehyde  (intracellular)

395. mannitol:NAD+ 1-oxidoreductase (MNXR17174_i), EC 1.1.1.255
   H(+) + NADH(2-) + D-mannopyranose <-> D-mannitol + NAD(+)  (intracellular)
   Genes: MetaCyc_GHK6_3826_MONOMER or MetaCyc_GHK6_5337_MONOMER

396. MNXR20535_i, EC 1.1.1.67
   H(+) + NADH(2-) + keto-D-fructose <-> D-mannitol + NAD(+)  (intracellular)
   Genes: MetaCyc_GHK6_3826_MONOMER or MetaCyc_GHK6_5337_MONOMER

397. MNXR61625_i
   CoA + 2-oxoglutarate + NAD(+) <-> NADH(2-) + CO(2) + succinyl-CoA  (intracellular)
   Genes: MetaCyc_GHK6_1386_MONOMER

398. MNXR64187_i, EC 6.2.1.5
   ADP + phosphate + succinyl-CoA <-> CoA + succinate(2-) + ATP  (intracellular)
   Genes: MetaCyc_GHK6_2428_MONOMER or MetaCyc_GHK6_2429_MONOMER or MetaCyc_GHK6_8471_MONOMER or MetaCyc_GHK6_8472_MONOMER

399. MNXR64188_i, EC 6.2.1.4
   H(+) + CoA + succinate(2-) + GTP <-> GDP(2-) + phosphate + succinyl-CoA  (intracellular)
   Genes: MetaCyc_GHK6_2429_MONOMER or MetaCyc_GHK6_8471_MONOMER

400. MNXR62033_i, EC 5.4.99.2
   (R)-methylmalonyl-CoA <-> succinyl-CoA  (intracellular)
   Genes: MetaCyc_GHK6_1492_MONOMER or MetaCyc_GHK6_2286_MONOMER or MetaCyc_GHK6_3564_MONOMER or MetaCyc_GHK6_3565_MONOMER or MetaCyc_GHK6_6077_MONOMER or MetaCyc_GHK6_8429_MONOMER

401. MNXR64196_i, EC 2.3.1.117
   H2O + (S)-2,3,4,5-tetrahydrodipicolinate(2-) + succinyl-CoA <-> CoA + L-2-succinylamino-6-oxoheptanedioate(3-)  (intracellular)
   Genes: MetaCyc_GHK6_6807_MONOMER

402. MNXR62056_i, EC 2.8.3.2
   succinate(2-) + oxalyl-CoA(5-) <-> oxalate(2-) + succinyl-CoA  (intracellular)

403. MNXR63213_i, EC 2.3.1.174
   CoA + 3-oxoadipyl-CoA(5-) <-> acetyl-CoA(4-) + succinyl-CoA  (intracellular)
   Genes: MetaCyc_GHK6_7492_MONOMER

404. MNXR61995_i, EC 2.3.1.16
   CoA + 3-oxo-fatty acyl-CoA(4-) <-> acetyl-CoA(4-) + a 2,3,4-saturated fatty acyl CoA  (intracellular)
   Genes: MetaCyc_GHK6_3132_MONOMER

405. MNXR62028_i, EC 2.3.1.9
   CoA + 2-methylacetoacetyl-CoA(4-) <-> acetyl-CoA(4-) + propanoyl-CoA  (intracellular)
   Genes: MetaCyc_GHK6_1480_MONOMER or MetaCyc_GHK6_2082_MONOMER or MetaCyc_GHK6_2612_MONOMER or MetaCyc_GHK6_3132_MONOMER or MetaCyc_GHK6_3626_MONOMER or MetaCyc_GHK6_5547_MONOMER or MetaCyc_GHK6_7221_MONOMER or MetaCyc_GHK6_7492_MONOMER or MetaCyc_GHK6_8309_MONOMER

406. MNXR62625_i, EC 2.3.1.9
   CoA + β-ketovaleryl-CoA <-> acetyl-CoA(4-) + propanoyl-CoA  (intracellular)
   Genes: MetaCyc_GHK6_1480_MONOMER or MetaCyc_GHK6_2082_MONOMER or MetaCyc_GHK6_2612_MONOMER or MetaCyc_GHK6_3132_MONOMER or MetaCyc_GHK6_3626_MONOMER or MetaCyc_GHK6_5547_MONOMER or MetaCyc_GHK6_7221_MONOMER or MetaCyc_GHK6_7492_MONOMER or MetaCyc_GHK6_8309_MONOMER

407. MNXR62672_i, EC 2.3.1.176
   CoA + 3,24-dioxocholest-4-en-26-oyl-CoA <-> 3-oxochol-4-en-24-oyl-CoA + propanoyl-CoA  (intracellular)
   Genes: MetaCyc_GHK6_7221_MONOMER

408. MNXR61851_i, EC 2.3.1.9
   CoA + acetoacetyl-CoA <-> 2 acetyl-CoA(4-)  (intracellular)
   Genes: MetaCyc_GHK6_1480_MONOMER or MetaCyc_GHK6_2082_MONOMER or MetaCyc_GHK6_2612_MONOMER or MetaCyc_GHK6_3132_MONOMER or MetaCyc_GHK6_3626_MONOMER or MetaCyc_GHK6_5547_MONOMER or MetaCyc_GHK6_7221_MONOMER or MetaCyc_GHK6_7492_MONOMER or MetaCyc_GHK6_8309_MONOMER

409. MNXR38024_i, EC 2.3.1.189
   H(+) + CoA + mycothiol <-> acetyl-CoA(4-) + desacetylmycothiol  (intracellular)
   Genes: MetaCyc_GHK6_8681_MONOMER

410. MNXR22325_i, EC 2.3.1.16
   CoA + 3,22-dioxochol-4-en-24-oyl-CoA <-> acetyl-CoA(4-) + 3-oxo-23,24-bisnorchol-4-en-22-oyl-CoA  (intracellular)
   Genes: MetaCyc_GHK6_7221_MONOMER

411. MNXR22346_i, EC 3.1.2.-
   H2O + 3-[(3aS,4S,5R,7aS)-5-hydroxy-7a-methyl-1-oxo-octahydro-1H-inden-4-yl]-3-oxopropanoyl-CoA <-> H(+) + 3-[(3aS,4S,5R,7aS)-5-hydroxy-7a-methyl-1-oxo-octahydro-1H-indene-4-carboxylate + acetyl-CoA(4-)  (intracellular)

412. MNXR63875_i, EC 6.4.1.2
   a biotinylated [BCCP dimer] + malonyl-CoA <-> a carboxylated-biotinylated [BCCP dimer] + acetyl-CoA(4-)  (intracellular)

413. MNXR20175_i, EC 6.3.4.14
   H(+) + a carboxylated-biotinylated [BCCP dimer] + ADP + phosphate <-> ATP + bicarbonate + a biotinylated [BCCP dimer]  (intracellular)

414. MNXR6776_i, EC 4.1.1.31
   oxaloacetate + phosphate <-> bicarbonate + phosphoenolpyruvate  (intracellular)
   Genes: MetaCyc_GHK6_937_MONOMER

415. Phosphoenolpyruvate:glycerone phosphotransferase (MNXR1539_i), EC 2.7.1.121
   pyruvate + glycerone phosphate <-> glycerone + phosphoenolpyruvate  (intracellular)
   Genes: MetaCyc_GHK6_5571_MONOMER or MetaCyc_GHK6_5572_MONOMER

416. MNXR61613_i, EC 2.7.3.9
   pyruvate + 3'-phospho-L-histidine <-> a [protein]-L-histidine + phosphoenolpyruvate  (intracellular)
   Genes: MetaCyc_GHK6_5491_MONOMER

417. MNXR19579_i, EC 2.7.13.3
   H(+) + a protein N-phospho-L-histidine + ADP <-> ATP + a [protein]-L-histidine  (intracellular)
   Genes: MetaCyc_GHK6_2558_MONOMER or MetaCyc_GHK6_7244_MONOMER or MetaCyc_GHK6_8647_MONOMER

418. MNXR62608_i, EC 4.1.1.32
   CO(2) + phosphoenolpyruvate + IDP <-> ITP(3-) + oxaloacetate  (intracellular)
   Genes: MetaCyc_GHK6_937_MONOMER or MetaCyc_GHK6_1057_MONOMER

419. MNXR37177_i, EC 1.1.5.4
   a quinone + (S)-malate <-> a quinol + oxaloacetate  (intracellular)
   Genes: MetaCyc_GHK6_4225_MONOMER or MetaCyc_GHK6_8463_MONOMER

420. NADPH:quinone oxidoreductase (MNXR60400_i), EC 1.6.5.10, 1.6.5.2
   H(+) + a quinone + NADPH <-> a quinol + NADP(+)  (intracellular)
   Genes: MetaCyc_GHK6_57_MONOMER or MetaCyc_GHK6_383_MONOMER or MetaCyc_GHK6_538_MONOMER or MetaCyc_GHK6_539_MONOMER or MetaCyc_GHK6_540_MONOMER or MetaCyc_GHK6_541_MONOMER or MetaCyc_GHK6_545_MONOMER or MetaCyc_GHK6_546_MONOMER or MetaCyc_GHK6_548_MONOMER or MetaCyc_GHK6_551_MONOMER or MetaCyc_GHK6_575_MONOMER or MetaCyc_GHK6_576_MONOMER or MetaCyc_GHK6_578_MONOMER or MetaCyc_GHK6_579_MONOMER or MetaCyc_GHK6_581_MONOMER or MetaCyc_GHK6_584_MONOMER or MetaCyc_GHK6_1395_MONOMER or MetaCyc_GHK6_6311_MONOMER or MetaCyc_GHK6_8710_MONOMER

421. MNXR24265_i, EC 1.6.5.-
   3 H(+) + methyl-1,4-benzoquinone + NADPH <-> methyl-1,4-benzoquinol + NADP(+)  (intracellular)
   Genes: MetaCyc_GHK6_57_MONOMER or MetaCyc_GHK6_538_MONOMER or MetaCyc_GHK6_539_MONOMER or MetaCyc_GHK6_540_MONOMER or MetaCyc_GHK6_541_MONOMER or MetaCyc_GHK6_545_MONOMER or MetaCyc_GHK6_546_MONOMER or MetaCyc_GHK6_548_MONOMER or MetaCyc_GHK6_551_MONOMER or MetaCyc_GHK6_575_MONOMER or MetaCyc_GHK6_576_MONOMER or MetaCyc_GHK6_578_MONOMER or MetaCyc_GHK6_579_MONOMER or MetaCyc_GHK6_581_MONOMER or MetaCyc_GHK6_584_MONOMER or MetaCyc_GHK6_6311_MONOMER or MetaCyc_GHK6_8710_MONOMER

422. RXN-14014
   (4S)-4-hydroxy-2,3,4,5-tetrahydro-(2S)-dipicolinate + NADPH + H(+) <-> (S)-2,3,4,5-tetrahydrodipicolinate(2-) + NADP(+) + H2O  (intracellular)
   Genes: MetaCyc_GHK6_1855_MONOMER

423. MNXR24381_i, EC 1.3.1.-
   a (1'-hydroxy-3',5'-dioxo-2'-(3''-oxobutanoyl)cyclohexyl)-3,5-dioxohexanethioate-[PKS-acp] + NADPH <-> a (1',5'-dihydroxy-3'-oxo-2'-(3''-oxobutanoyl)cyclohexyl)-3,5-dioxohexanethioate-[PKS-acp] + NADP(+)  (intracellular)
   Genes: MetaCyc_GHK6_322_MONOMER or MetaCyc_GHK6_381_MONOMER or MetaCyc_GHK6_955_MONOMER or MetaCyc_GHK6_1039_MONOMER or MetaCyc_GHK6_1638_MONOMER or MetaCyc_GHK6_2375_MONOMER or MetaCyc_GHK6_2554_MONOMER or MetaCyc_GHK6_2750_MONOMER or MetaCyc_GHK6_3251_MONOMER or MetaCyc_GHK6_3390_MONOMER or MetaCyc_GHK6_3602_MONOMER or MetaCyc_GHK6_4073_MONOMER or MetaCyc_GHK6_4077_MONOMER or MetaCyc_GHK6_4274_MONOMER or MetaCyc_GHK6_4749_MONOMER or MetaCyc_GHK6_5032_MONOMER or MetaCyc_GHK6_5265_MONOMER or MetaCyc_GHK6_5811_MONOMER or MetaCyc_GHK6_5816_MONOMER or MetaCyc_GHK6_5858_MONOMER or MetaCyc_GHK6_6001_MONOMER or MetaCyc_GHK6_6149_MONOMER or MetaCyc_GHK6_6326_MONOMER or MetaCyc_GHK6_6336_MONOMER or MetaCyc_GHK6_6468_MONOMER or MetaCyc_GHK6_6482_MONOMER or MetaCyc_GHK6_6593_MONOMER or MetaCyc_GHK6_6767_MONOMER or MetaCyc_GHK6_7233_MONOMER or MetaCyc_GHK6_7340_MONOMER or MetaCyc_GHK6_7415_MONOMER or MetaCyc_GHK6_7583_MONOMER or MetaCyc_GHK6_7876_MONOMER or MetaCyc_GHK6_8542_MONOMER or MetaCyc_GHK6_8677_MONOMER